detoxification of reactive carbonyls in chloroplasts in an organism or community that the file does not name
Subsystem of Fischerella-sp-NIES-3754 (paromita98/RECONSTRUCTION-OF-GENOME-SCALE-METABOLIC-MODEL), a genome-scale metabolic model of an organism or community that the file does not name. It holds 26 reactions.

1. Glycerol:NAD+ oxidoreductase (rxn00763_c0), EC 1.1.1.1
   NAD + Glycerol ⇌ H+ + NADH + D-Glyceraldehyde  (cytosol)

2. Glycerol:NADP+ oxidoreductase (rxn00765_c0), EC 1.1.1.21, 1.1.1.139
   NADP + Glycerol ⇌ H+ + NADPH + D-Glyceraldehyde  (cytosol)

3. Xylitol:NADP+ oxidoreductase (rxn01043_c0), EC 1.1.1.21, 1.1.1.139
   NADP + Xylitol ⇌ H+ + NADPH + Xylose  (cytosol)

4. L-Arabitol:NAD+ 1-oxidoreductase (rxn01290_c0), EC 1.1.1.21, 1.1.1.139
   NAD + L-Lyxitol ⇌ H+ + NADH + L-Arabinose  (cytosol)

5. L-Arabitol:NADP+ 1-oxidoreductase (rxn01291_c0), EC 1.1.1.21, 1.1.1.139
   NADP + L-Lyxitol ⇌ H+ + NADPH + L-Arabinose  (cytosol)

6. D-Glucitol:NADP+ 1-oxidoreductase (rxn01310_c0), EC 1.1.1.21, 1.1.1.139
   NADP + Sorbitol ⇌ H+ + D-Glucose + NADPH  (cytosol)

7. Propane-1,2-diol:NAD+ 1-oxidoreductase (rxn01879_c0), EC 1.1.1.21, 1.1.1.139
   NADP + 1,2-Propanediol ⇌ H+ + NADPH + Lactaldehyde  (cytosol)

8. Lactaldehyde:NAD+ 1-oxidoreductase (rxn01835_c0), EC 1.1.1.21, 1.1.1.139
   NAD + Lactaldehyde ⇌ H+ + NADH + 2-Oxopropanal  (cytosol)

9. (R)-Lactaldehyde:NAD+ oxidoreductase (rxn01831_c0), EC 1.1.1.21, 1.1.1.139
   NAD + D-Lactaldehyde ⇌ H+ + NADH + 2-Oxopropanal  (cytosol)

10. Lactaldehyde:NAD+ 1-oxidoreductase (rxn15341_c0), EC 1.1.1.21, 1.1.1.139
   NAD + L-Lactaldehyde ⇌ H+ + NADH + 2-Oxopropanal  (cytosol)

11. Alditol:NAD+ 1-oxidoreductase (rxn06252_c0), EC 1.1.1.21, 1.1.1.139
   NAD + Alditol ⇌ H+ + NADH + Aldose  (cytosol)

12. Alditol:NADP+ 1-oxidoreductase (rxn06253_c0), EC 1.1.1.21, 1.1.1.139
   NADP + Alditol ⇌ H+ + NADPH + Aldose  (cytosol)

13. galactitol:NAD+ 1-oxidoreductase (rxn11551_c0), EC 1.1.1.21, 1.1.1.139
   H+ + NADH + Galactose ⇌ NAD + Dulcose  (cytosol)

14. galactitol:NADP+ 1-oxidoreductase (rxn11552_c0), EC 1.1.1.21, 1.1.1.139
   H+ + NADPH + Galactose ⇌ NADP + Dulcose  (cytosol)

15. galactitol:NAD+ 1-oxidoreductase (rxn15122_c0), EC 1.1.1.21, 1.1.1.139
   H+ + NADH + beta D-Galactose ⇌ NAD + Dulcose  (cytosol)

16. galactitol:NAD+ 1-oxidoreductase (rxn15123_c0), EC 1.1.1.21, 1.1.1.139
   H+ + NADH + alpha-D-Galactose ⇌ NAD + Dulcose  (cytosol)

17. galactitol:NADP+ 1-oxidoreductase (rxn15126_c0), EC 1.1.1.21, 1.1.1.139
   H+ + NADPH + beta D-Galactose ⇌ NADP + Dulcose  (cytosol)

18. galactitol:NADP+ 1-oxidoreductase (rxn15127_c0), EC 1.1.1.21, 1.1.1.139
   H+ + NADPH + alpha-D-Galactose ⇌ NADP + Dulcose  (cytosol)

19. xylitol:NADP+ oxidoreductase (rxn15189_c0), EC 1.1.1.21, 1.1.1.139
   NADP + Xylitol ⇌ H+ + NADPH + alpha-D-Xylose  (cytosol)

20. xylitol:NADP+ oxidoreductase (rxn15190_c0), EC 1.1.1.21, 1.1.1.139
   NADP + Xylitol ⇌ H+ + NADPH + beta-D-Xylose  (cytosol)

21. L-Arabitol:NAD+ 1-oxidoreductase (rxn15238_c0), EC 1.1.1.21, 1.1.1.139
   NAD + L-Lyxitol ⇌ H+ + NADH + beta-L-Arabinose  (cytosol)

22. L-Arabitol:NADP+ 1-oxidoreductase (rxn15240_c0), EC 1.1.1.21, 1.1.1.139
   NADP + L-Lyxitol ⇌ H+ + NADPH + beta-L-Arabinose  (cytosol)

23. L-Arabitol:NAD+ 1-oxidoreductase (rxn15239_c0), EC 1.1.1.21, 1.1.1.139
   NAD + L-Lyxitol ⇌ H+ + NADH + alpha-L-Arabinose  (cytosol)

24. L-Arabitol:NADP+ 1-oxidoreductase (rxn15241_c0), EC 1.1.1.21, 1.1.1.139
   NADP + L-Lyxitol ⇌ H+ + NADPH + alpha-L-Arabinose  (cytosol)

25. Propane-1,2-diol:NAD+ 1-oxidoreductase (rxn15345_c0), EC 1.1.1.21, 1.1.1.139
   NADP + (2S)-propane-1,2-diol ⇌ H+ + NADPH + L-Lactaldehyde  (cytosol)

26. Propane-1,2-diol:NAD+ 1-oxidoreductase (rxn15346_c0), EC 1.1.1.21, 1.1.1.139
   NADP + (R)-1,2-Propanediol ⇌ H+ + NADPH + D-Lactaldehyde  (cytosol)